One subsystem of SRR9205540.asm1 (Gibbons-Lab/2021_microbiome_course_data), a genome-scale metabolic model of an organism or community that the file does not name: 3 reactions and 4 genes.
The model file names no subsystems; reactions are grouped by the subsystem or pathway that their identifiers have in BiGG, VMH, KEGG or MetaCyc, so a group may be only a fragment of its pathway.

- ATP + Glycine + 5-Phospho-beta-D-ribosylamine <-> ADP + N1-(5-Phospho-D-ribosyl)glycinamide + H+ + Phosphate in the cytosol. Phosphoribosylamine---glycine ligase (EC 6.3.4.13), encoded by k141_19_14.
- ATP + 2-(Formamido)-N1-(5-phospho-D-ribosyl)acetamidine -> ADP + 5-amino-1-(5-phospho-D-ribosyl)imidazole + Phosphate + H+ in the cytosol. Phosphoribosylformylglycinamidine cyclo-ligase (EC 6.3.3.1), encoded by k141_19_17.
- 5-amino-1-(5-phospho-D-ribosyl)imidazole + ATP + CO2 + H2O -> 5-amino-1-(5-phospho-D-ribosyl)imidazole-4-carboxylate + ADP + 2 H+ + Phosphate in the cytosol. Phosphoribosylaminoimidazole carboxylase  ATP dependent, encoded by k141_19_21 and k141_19_22.

Subsystem: Purine metabolism (De novo)